# Cardiolipin Biosynthesis CL(18:2(9Z,12Z)/14:0/16:1(9Z)/22:5(7Z,10Z,13Z,16Z,19Z)) (SMP0216666)

Organism: Homo sapiens
Category: Metabolite Pathway / Metabolic

## Summary
Cardiolipin (CL) is an important component of the inner mitochondrial membrane where it constitutes about 20% of the total lipid composition. It is essential for the optimal function of numerous enzymes that are involved in mitochondrial energy metabolism (Wikipedia). Cardiolipin biosynthesis occurs mainly in the mitochondria, but there also exists an alternative synthesis route for CDP-diacylglycerol that takes place in the endoplasmic reticulum. This second route may supplement this pathway. All membrane-localized enzymes are coloured dark green in the image. First, dihydroxyacetone phosphate (or glycerone phosphate) from glycolysis is used by the cytosolic enzyme glycerol-3-phosphate dehydrogenase [NAD(+)] to synthesize sn-glycerol 3-phosphate. Second, the mitochondrial outer membrane enzyme glycerol-3-phosphate acyltransferase esterifies an acyl-group to the sn-1 position of sn-glycerol 3-phosphate to form 1-acyl-sn-glycerol 3-phosphate (lysophosphatidic acid or LPA). Third, the enzyme 1-acyl-sn-glycerol-3-phosphate acyltransferase converts LPA into phosphatidic acid (PA or 1,2-diacyl-sn-glycerol 3-phosphate) by esterifying an acyl-group to the sn-2 position of the glycerol backbone. PA is then transferred to the inner mitochondrial membrane to continue cardiolipin synthesis. Fourth, magnesium-dependent phosphatidate cytidylyltransferase catalyzes the conversion of PA into CDP-diacylglycerol. Fifth, CDP-diacylglycerol--glycerol-3-phosphate 3-phosphatidyltransferase synthesizes phosphatidylglycerophosphate (PGP). Sixth, phosphatidylglycerophosphatase and protein-tyrosine phosphatase dephosphorylates PGP to form phosphatidylglycerol (PG). Last, cardiolipin synthase catalyzes the synthesis of cardiolipin by transferring a phosphatidyl group from a second CDP-diacylglycerol to PG. It requires a divalent metal cation cofactor.

## References
PMID 16678169, PMID 21173190, PMID 22409430, PMID 16460752, PMID 24549054, PMID 7772607, PMID 14702039, PMID 17974005